1009464.3 (emmamglass/Gardnerella_Pangenome): D-Glutamine and D-glutamate metabolism
Organism: Gardnerella vaginalis HMP9231
3 reactions and 5 genes.
The model file names no subsystems; reactions are grouped by the subsystem or pathway that their identifiers have in BiGG, VMH, KEGG or MetaCyc, so a group may be only a fragment of its pathway.
Gene identifiers with a prefix, such as ndk:I601_2734, appear to be sequence matches in KEGG and can belong to other species.

1. UDP-N-acetylmuramate:L-alanine ligase (ADP-forming), EC 6.3.2.8
   ATP + L-Alanine + UDP-MurNAc => ADP + Phosphate + H+ + UDP-N-acetylmuramoyl-L-alanine  (cytosol)
   Genes: ndk:I601_2734 or gvg:HMPREF0421_20475

2. UDP-N-acetylmuramoyl-L-alanine:D-glutamate ligase(ADP-forming), EC 6.3.2.9
   UDP-N-acetylmuramoyl-L-alanine + D-Glutamate + ATP => UDP-N-acetylmuramoyl-L-alanyl-D-glutamate + ADP + Phosphate + H+  (cytosol)
   Genes: teh:GKE56_06805 or gvh:HMPREF9231_1085

3. Glutamate Racemase, EC 5.1.1.3
   L-Glutamate <=> D-Glutamate  (cytosol)
   Genes: gvg:HMPREF0421_20490

Genes: teh:GKE56_06805, gvh:HMPREF9231_1085, ndk:I601_2734, gvg:HMPREF0421_20475, gvg:HMPREF0421_20490